One subsystem of Path2Models BMID000000140459, a genome-scale metabolic model of Bifidobacterium longum (strain NCC 2705): 1 reaction and 1 gene.
The model assigns no subsystems; reactions are grouped by the KEGG pathway of their KEGG reaction, so a group may be only a fragment of its pathway. Arrows are two-way because the pipeline did not curate directions.

1. ATP:D-glucose 6-phosphotransferase, EC 2.7.1.1, 2.7.1.2
   H(+) + beta-D-glucose 6-phosphate(2-) + ADP ⇌ ATP + D-glucopyranose  (intracellular)
   Genes: BL1691

Subsystem: Butirosin and neomycin biosynthesis